Cardiolipin Biosynthesis CL(12:0/15:0/15:1(11Z)/22:1(9Z)) (PW006830)

Organism: Saccharomyces cerevisiae S288C
Source: YMDB

Metabolites:
Coenzyme A; Glycerol 3-phosphate; Pyrophosphate; LPA(16:0/0:0); Cytidine triphosphate; Palmityl-CoA; Dihydroxyacetone phosphate; Cytidine monophosphate; NADPH; NADP; hexadec-2-enoyl-CoA; palmitoyl-CoA; hydron; water; phosphate; PA(16:0/16:1(9Z)); CL(12:0/15:0/15:1(11Z)/22:1(9Z)); 1-MLCL(0:0/16:0/16:0/16:0); 2-MLCL(16:0/16:0/16:0/0:0); CDP-DG(12:0/15:0); CDP-DG(15:1(11Z)/22:1(9Z)); PA(12:0/15:0); PGP(16:0/16:0); PG(16:0/16:0); Glycerone phosphate